Pathway: Metabolic pathways - Streptomyces nigrescens (part 10 of 10)
KEGG pathway snig01100
Organism: Streptomyces nigrescens (Prokaryotes > Bacteria > Actinomycetota > Streptomyces)
The steps and any description are KEGG's general ones. This genome's genes are matched to them by orthology.

[Further reactions]
Deoxycytidine <=> Deoxyuridine. Deoxycytidine + H2O <=> Deoxyuridine + Ammonia (R02485, EC 3.5.4.5). Catalysed by cytidine deaminase: HEK616_11660, HEK616_61310.
Deoxyuridine <=> dUMP. ATP + Deoxyuridine <=> ADP + dUMP (R02099, EC 2.7.1.21). Catalysed by thymidine kinase: tdk.
Deoxyuridine <=> dUMP. dUMP + H2O <=> Deoxyuridine + Orthophosphate (R02102, EC 3.1.3.5). Catalysed by 5'-nucleotidase: HEK616_19940, HEK616_64270; 5'-nucleotidase: HEK616_05100.
Deoxyuridine <=> Uracil. Deoxyuridine + Orthophosphate <=> Uracil + 2-Deoxy-D-ribose 1-phosphate (R02484, EC 2.4.2.4, 2.4.2.1). Catalysed by thymidine phosphorylase: deoA; purine-nucleoside phosphorylase: HEK616_61030.
Prostaglandin F2alpha <=> Prostaglandin E2. Prostaglandin F2alpha + NADP+ <=> Prostaglandin E2 + NADPH + H+ (R02581, EC 1.1.1.184, 1.1.1.189). Catalysed by carbonyl reductase 1: HEK616_76420.
beta-D-Fructose 6-phosphate <=> alpha-D-Glucose 6-phosphate. alpha-D-Glucose 6-phosphate <=> beta-D-Fructose 6-phosphate (R02740, EC 5.3.1.9). Catalysed by glucose-6-phosphate isomerase: pgi2.
2-Deoxy-D-ribose 5-phosphate <=> D-Glyceraldehyde 3-phosphate. 2-Deoxy-D-ribose 5-phosphate <=> D-Glyceraldehyde 3-phosphate + Acetaldehyde (R01066, EC 4.1.2.4). Catalysed by deoxyribose-phosphate aldolase: HEK616_61060.
2-Deoxy-D-ribose 5-phosphate <=> Deoxyribose. 2-Deoxy-D-ribose 5-phosphate + ADP <=> Deoxyribose + ATP (R02750, EC 2.7.1.15). Catalysed by ribokinase: rbsK.
3-Oxoacyl-[acyl-carrier protein] <=> (3R)-3-Hydroxyacyl-[acyl-carrier protein]. (3R)-3-Hydroxyacyl-[acyl-carrier protein] + NADP+ <=> 3-Oxoacyl-[acyl-carrier protein] + NADPH + H+ (R02767, EC 1.1.1.100). Catalysed by 3-oxoacyl-[acyl-carrier protein] reductase: HEK616_06820, HEK616_16450, HEK616_16700, HEK616_18950, HEK616_24230, fabG_3, HEK616_39450, fabG_6, HEK616_50120, HEK616_53080, HEK616_58220, HEK616_65000, HEK616_74710.
UDP-N-acetylmuramoyl-L-alanine <=> UDP-N-acetylmuramoyl-L-alanyl-D-glutamate. ATP + UDP-N-acetylmuramoyl-L-alanine + D-Glutamate <=> ADP + Orthophosphate + UDP-N-acetylmuramoyl-L-alanyl-D-glutamate (R02783, EC 6.3.2.9). Catalysed by UDP-N-acetylmuramoylalanine--D-glutamate ligase: murD (HEK616_14130).
UDP-N-acetylmuramoyl-L-alanyl-gamma-D-glutamyl-L-lysine <=> UDPMurNAc(oyl-L-Ala-D-gamma-Glu-L-Lys-D-Ala-D-Ala). ATP + UDP-N-acetylmuramoyl-L-alanyl-gamma-D-glutamyl-L-lysine + D-Alanyl-D-alanine <=> ADP + Orthophosphate + UDPMurNAc(oyl-L-Ala-D-gamma-Glu-L-Lys-D-Ala-D-Ala) (R04573, EC 6.3.2.10). Catalysed by UDP-N-acetylmuramoyl-tripeptide--D-alanyl-D-alanine ligase: murF.
UDPMurNAc(oyl-L-Ala-D-gamma-Glu-L-Lys-D-Ala-D-Ala) <=> MurAc(oyl-L-Ala-D-gamma-Glu-L-Lys-D-Ala-D-Ala)-diphospho-undecaprenol. UDPMurNAc(oyl-L-Ala-D-gamma-Glu-L-Lys-D-Ala-D-Ala) + di-trans,poly-cis-Undecaprenyl phosphate <=> UMP + MurAc(oyl-L-Ala-D-gamma-Glu-L-Lys-D-Ala-D-Ala)-diphospho-undecaprenol (R05629, EC 2.7.8.13). Catalysed by phospho-N-acetylmuramoyl-pentapeptide-transferase: mraY.
MurAc(oyl-L-Ala-D-gamma-Glu-L-Lys-D-Ala-D-Ala)-diphospho-undecaprenol <=> Undecaprenyl-diphospho-N-acetylmuramoyl-(N-acetylglucosamine)-L-alanyl-gamma-D-glutamyl-L-lysyl-D-alanyl-D-alanine. MurAc(oyl-L-Ala-D-gamma-Glu-L-Lys-D-Ala-D-Ala)-diphospho-undecaprenol + UDP-N-acetyl-alpha-D-glucosamine <=> Undecaprenyl-diphospho-N-acetylmuramoyl-(N-acetylglucosamine)-L-alanyl-gamma-D-glutamyl-L-lysyl-D-alanyl-D-alanine + UDP (R05662, EC 2.4.1.227). Catalysed by UDP-N-acetylglucosamine--N-acetylmuramyl-(pentapeptide) pyrophosphoryl-undecaprenol N-acetylglucosamine transferase: murG_1, murG_2.
Undecaprenyl-diphospho-N-acetylmuramoyl-(N-acetylglucosamine)-L-alanyl-gamma-D-glutamyl-L-lysyl-D-alanyl-D-alanine <=> Undecaprenyl-diphospho-N-acetylmuramoyl-(N-acetylglucosamine)-L-alanyl-D-isoglutaminyl-L-lysyl-D-alanyl-D-alanine. ATP + Undecaprenyl-diphospho-N-acetylmuramoyl-(N-acetylglucosamine)-L-alanyl-gamma-D-glutamyl-L-lysyl-D-alanyl-D-alanine + Ammonia <=> ADP + Orthophosphate + Undecaprenyl-diphospho-N-acetylmuramoyl-(N-acetylglucosamine)-L-alanyl-D-isoglutaminyl-L-lysyl-D-alanyl-D-alanine (R05030, EC 6.3.5.13). Catalysed by lipid II isoglutaminyl synthase (glutamine-hydrolysing): HEK616_39570; lipid II isoglutaminyl synthase (glutamine-hydrolysing): HEK616_39560.
XTP <=> Xanthosine 5'-phosphate. XTP + H2O <=> Xanthosine 5'-phosphate + Diphosphate (R02720, EC 3.6.1.66). Catalysed by XTP/dITP diphosphohydrolase: HEK616_04680.
5-Hydroxyindoleacetaldehyde <=> Serotonin. Serotonin + H2O + Oxygen <=> 5-Hydroxyindoleacetaldehyde + Ammonia + Hydrogen peroxide (R02908, EC 1.4.3.4). Catalysed by monoamine oxidase: HEK616_28270, aofH, HEK616_33680.
Pantetheine <=> Pantetheine 4'-phosphate. ATP + Pantetheine <=> ADP + Pantetheine 4'-phosphate (R02971, EC 2.7.1.33). Catalysed by type I pantothenate kinase: coaA; type III pantothenate kinase: coaX.
UDP-N-acetylmuramoyl-L-alanine <=> UDP-N-acetylmuramate. ATP + UDP-N-acetylmuramate + L-Alanine <=> ADP + Orthophosphate + UDP-N-acetylmuramoyl-L-alanine (R03193, EC 6.3.2.8). Catalysed by UDP-N-acetylmuramate--alanine ligase: murC (HEK616_50350).
O-Acetyl-L-homoserine <=> L-Cystathionine. O-Acetyl-L-homoserine + L-Cysteine <=> L-Cystathionine + Acetate (R03217, EC 2.5.1.48). Catalysed by cystathionine gamma-synthase: HEK616_60620, HEK616_75380.
4-Trimethylammoniobutanal <=> 4-Trimethylammoniobutanoate. 4-Trimethylammoniobutanal + NAD+ + H2O <=> 4-Trimethylammoniobutanoate + NADH + H+ (R03283, EC 1.2.1.3). Catalysed by aldehyde dehydrogenase (NAD+): HEK616_11690, HEK616_18110, HEK616_27900, HEK616_61070, HEK616_66140.
2-Carboxy-2,5-dihydro-5-oxofuran-2-acetate <=> 3-Carboxy-cis,cis-muconate (R03307, EC 5.5.1.2). Catalysed by 3-carboxy-cis,cis-muconate cycloisomerase: HEK616_49730.
3-Carboxy-cis,cis-muconate <=> 3,4-Dihydroxybenzoate. 3,4-Dihydroxybenzoate + Oxygen <=> 3-Carboxy-cis,cis-muconate (R01631, EC 1.13.11.3). Catalysed by protocatechuate 3,4-dioxygenase, alpha subunit: HEK616_49740; protocatechuate 3,4-dioxygenase, beta subunit: HEK616_49750.
2-Carboxy-2,5-dihydro-5-oxofuran-2-acetate <=> 2-Oxo-2,3-dihydrofuran-5-acetate. 2-Carboxy-2,5-dihydro-5-oxofuran-2-acetate <=> 2-Oxo-2,3-dihydrofuran-5-acetate + CO2 (R03470, EC 4.1.1.44). Catalysed by 4-carboxymuconolactone decarboxylase: pcaC (HEK616_78730); 3-oxoadipate enol-lactonase / 4-carboxymuconolactone decarboxylase: HEK616_48200, HEK616_49720.
2',3'-Cyclic AMP <=> 3'-AMP. 2',3'-Cyclic AMP + H2O <=> 3'-AMP (R03537, EC 3.1.4.16). Catalysed by 2',3'-cyclic-nucleotide 2'-phosphodiesterase / 3'-nucleotidase: HEK616_14990.
3'-AMP <=> Adenosine. 3'-AMP + H2O <=> Adenosine + Orthophosphate (R01562, EC 3.1.3.6). Catalysed by 2',3'-cyclic-nucleotide 2'-phosphodiesterase / 3'-nucleotidase: HEK616_14990.
2',3'-Cyclic UMP <=> 3'-UMP. 2',3'-Cyclic UMP + H2O <=> 3'-UMP (R03538, EC 3.1.4.16). Catalysed by 2',3'-cyclic-nucleotide 2'-phosphodiesterase / 3'-nucleotidase: HEK616_14990.
3'-UMP <=> Uridine. 3'-UMP + H2O <=> Uridine + Orthophosphate (R01877, EC 3.1.3.6). Catalysed by 2',3'-cyclic-nucleotide 2'-phosphodiesterase / 3'-nucleotidase: HEK616_14990.
Cyanate <=> Carbamate. Cyanate + H+ + HCO3- <=> CO2 + Carbamate (R03546, EC 4.2.1.104). Catalysed by cyanate lyase: cynS (HEK616_80930).
Carbamate <=> Carbamoyl phosphate. ATP + Carbamate <=> ADP + Carbamoyl phosphate (R01395, EC 6.3.5.5). Catalysed by carbamoyl-phosphate synthase large subunit: carB; carbamoyl-phosphate synthase small subunit: carA.
D-Allose 6-phosphate <=> D-Allulose 6-phosphate (R09030, EC 5.3.1.6). Catalysed by ribose 5-phosphate isomerase B: HEK616_07660.
L-Selenocysteine <=> L-Alanine + Hydrogen selenide. L-Selenocysteine + Reduced acceptor <=> Hydrogen selenide + L-Alanine + Acceptor (R03599, EC 4.4.1.16). Catalysed by cysteine desulfurase / selenocysteine lyase: csd (HEK616_15830), HEK616_43260.
5,6-Dihydroxyindole <=> Indole-5,6-quinone. 2 5,6-Dihydroxyindole + Oxygen <=> 2 Indole-5,6-quinone + 2 H2O (R04884, EC 1.14.18.1). Catalysed by tyrosinase: HEK616_78930.
2-Dehydro-3-deoxy-L-fuconate <=> L-Fuconate. L-Fuconate <=> 2-Dehydro-3-deoxy-L-fuconate + H2O (R03688, EC 4.2.1.68). Catalysed by L-fuconate dehydratase: HEK616_18880.
Aminoacetone <=> Methylglyoxal. Aminoacetone + H2O + Oxygen <=> Methylglyoxal + Ammonia + Hydrogen peroxide (R02529, EC 1.4.3.21, 1.4.3.4). Catalysed by monoamine oxidase: HEK616_28270, aofH, HEK616_33680; primary-amine oxidase: HEK616_50150.
Phylloquinone <=> Phylloquinol. Phylloquinone + NADH + H+ <=> Phylloquinol + NAD+ (R03816, EC 1.6.5.2). Catalysed by NAD(P)H dehydrogenase (quinone): HEK616_68130, HEK616_69340; NAD(P)H dehydrogenase (quinone): wrbA_1, HEK616_54550, wrbA_2; NAD(P)H dehydrogenase (quinone): HEK616_36690, HEK616_64710, HEK616_73540.
Glutaminyl-tRNA <=> L-Glutamyl-tRNA(Gln). Glutaminyl-tRNA + L-Glutamate + Orthophosphate + ADP <=> L-Glutamyl-tRNA(Gln) + L-Glutamine + ATP + H2O (R03905, EC 6.3.5.7). Catalysed by aspartyl-tRNA(Asn)/glutamyl-tRNA(Gln) amidotransferase subunit A: HEK616_05330, gatA (HEK616_55420), HEK616_75860; aspartyl-tRNA(Asn)/glutamyl-tRNA(Gln) amidotransferase subunit B: gatB (HEK616_55400); aspartyl-tRNA(Asn)/glutamyl-tRNA(Gln) amidotransferase subunit C: gatC (HEK616_55430).
2',3'-Cyclic CMP <=> 3'-CMP. 2',3'-Cyclic CMP + H2O <=> 3'-CMP (R03929, EC 3.1.4.16). Catalysed by 2',3'-cyclic-nucleotide 2'-phosphodiesterase / 3'-nucleotidase: HEK616_14990.
3'-CMP <=> Cytidine. 3'-CMP + H2O <=> Cytidine + Orthophosphate (R02370, EC 3.1.3.6). Catalysed by 2',3'-cyclic-nucleotide 2'-phosphodiesterase / 3'-nucleotidase: HEK616_14990.
3-Hydroxyisovaleryl-CoA <=> 3-Methylcrotonyl-CoA. 3-Hydroxyisovaleryl-CoA <=> 3-Methylcrotonyl-CoA + H2O (R04137, EC 4.2.1.17). Catalysed by enoyl-CoA hydratase: HEK616_56290; 3-hydroxyacyl-CoA dehydrogenase / enoyl-CoA hydratase / 3-hydroxybutyryl-CoA epimerase: HEK616_45960.
Globoside <=> alpha-D-Galactosyl-(1->4)-beta-D-galactosyl-(1->4)-beta-D-glucosyl-(1<->1)-ceramide. alpha-D-Galactosyl-(1->4)-beta-D-galactosyl-(1->4)-beta-D-glucosyl-(1<->1)-ceramide + N-Acetyl-D-galactosamine <=> Globoside + H2O (R04184, EC 3.2.1.52). Catalysed by hexosaminidase: HEK616_04300, HEK616_05740, HEK616_61540.
alpha-D-Galactosyl-(1->4)-beta-D-galactosyl-(1->4)-beta-D-glucosyl-(1<->1)-ceramide <=> Lactosylceramide. alpha-D-Galactosyl-(1->4)-beta-D-galactosyl-(1->4)-beta-D-glucosyl-(1<->1)-ceramide + H2O <=> D-Galactose + Lactosylceramide (R03618, EC 3.2.1.22). Catalysed by alpha-galactosidase: HEK616_21750, HEK616_23140.
(2S,3S)-3-Hydroxy-2-methylbutanoyl-CoA <=> 2-Methylacetoacetyl-CoA. (2S,3S)-3-Hydroxy-2-methylbutanoyl-CoA + NAD+ <=> 2-Methylacetoacetyl-CoA + NADH + H+ (R04203, EC 1.1.1.35). Catalysed by 3-hydroxyacyl-CoA dehydrogenase / enoyl-CoA hydratase / 3-hydroxybutyryl-CoA epimerase: HEK616_45960.
(2S,3S)-3-Hydroxy-2-methylbutanoyl-CoA <=> 2-Methylbut-2-enoyl-CoA. (2S,3S)-3-Hydroxy-2-methylbutanoyl-CoA <=> 2-Methylbut-2-enoyl-CoA + H2O (R04204, EC 4.2.1.17). Catalysed by enoyl-CoA hydratase: HEK616_56290; 3-hydroxyacyl-CoA dehydrogenase / enoyl-CoA hydratase / 3-hydroxybutyryl-CoA epimerase: HEK616_45960.
2-Methylbut-2-enoyl-CoA <=> (S)-2-Methylbutanoyl-CoA. (S)-2-Methylbutanoyl-CoA + Acceptor <=> 2-Methylbut-2-enoyl-CoA + Reduced acceptor (R03172, EC 1.3.8.5, 1.3.8.7). Catalysed by acyl-CoA dehydrogenase: HEK616_18490, acd_1, acd_2, HEK616_27530, HEK616_50910; short-chain 2-methylacyl-CoA dehydrogenase: HEK616_05760.
O-1-Alk-1-enyl-2-acyl-sn-glycero-3-phosphoethanolamine <=> 1-Alkenyl-2-acylglycerol. O-1-Alk-1-enyl-2-acyl-sn-glycero-3-phosphoethanolamine + H2O <=> 1-Alkenyl-2-acylglycerol + Ethanolamine phosphate (R07381, EC 3.1.4.3). Catalysed by phospholipase C: HEK616_34780, plcC_1, plcC_2, HEK616_72890.
N-Acetyl-D-galactosaminyl-(N-acetylneuraminyl)-D-galactosyl-D-glucosylceramide <=> GM3. N-Acetyl-D-galactosaminyl-(N-acetylneuraminyl)-D-galactosyl-D-glucosylceramide + H2O <=> GM3 + N-Acetyl-D-galactosamine (R04586, EC 3.2.1.52). Catalysed by hexosaminidase: HEK616_04300, HEK616_05740, HEK616_61540.
GM3 <=> Lactosylceramide. Lactosylceramide + N-Acetylneuraminate <=> GM3 + H2O (R03491, EC 3.2.1.18). Catalysed by sialidase-1: HEK616_22570, HEK616_46510.
3-(3-Hydroxyphenyl)propanoic acid <=> 3-(2,3-Dihydroxyphenyl)propanoate. 3-(3-Hydroxyphenyl)propanoic acid + Oxygen + NADH + H+ <=> 3-(2,3-Dihydroxyphenyl)propanoate + H2O + NAD+ (R06786, EC 1.14.13.127). Catalysed by 3-(3-hydroxy-phenyl)propionate hydroxylase: HEK616_52950.
Phenylpropanoate <=> cis-3-(Carboxy-ethyl)-3,5-cyclo-hexadiene-1,2-diol. Phenylpropanoate + Oxygen + NADH + H+ <=> cis-3-(Carboxy-ethyl)-3,5-cyclo-hexadiene-1,2-diol + NAD+ (R06782, EC 1.14.12.19). Catalysed by 3-phenylpropionate/trans-cinnamate dioxygenase ferredoxin reductase component: HEK616_09590, HEK616_13900; 3-phenylpropionate/trans-cinnamate dioxygenase ferredoxin component: HEK616_15810, hcaC_1, hcaC_2.
5-Hydroxyindoleacetaldehyde <=> 5-Hydroxyindoleacetate. 5-Hydroxyindoleacetaldehyde + NAD+ + H2O <=> 5-Hydroxyindoleacetate + H+ + NADH (R04903, EC 1.2.1.3). Catalysed by aldehyde dehydrogenase (NAD+): HEK616_11690, HEK616_18110, HEK616_27900, HEK616_61070, HEK616_66140.
5-Hydroxykynurenamine <=> 4,6-Dihydroxyquinoline. 5-Hydroxykynurenamine + H2O + Oxygen <=> 4,6-Dihydroxyquinoline + Ammonia + Hydrogen peroxide + H2O (R04908, EC 1.4.3.4). Catalysed by monoamine oxidase: HEK616_28270, aofH, HEK616_33680.
Se-Methyl-L-selenocysteine <=> Methaneselenol. Se-Methyl-L-selenocysteine + H2O <=> Pyruvate + Ammonia + Methaneselenol (R09366, EC 4.4.1.1). Catalysed by cystathionine gamma-lyase: HEK616_69170.
L-Selenocysteine <=> L-Selenocystathionine. O-Phosphorylhomoserine + L-Selenocysteine <=> L-Selenocystathionine + Orthophosphate (R04944, EC 2.5.1.48). Catalysed by cystathionine gamma-synthase: HEK616_60620, HEK616_75380.
L-Selenocystathionine <=> Selenohomocysteine. L-Selenocystathionine + H2O <=> Selenohomocysteine + Ammonia + Pyruvate (R04941, EC 4.4.1.13). Catalysed by cysteine-S-conjugate beta-lyase: HEK616_26230, HEK616_30220.
Selenohomocysteine <=> L-Selenomethionine. Selenohomocysteine + 5-Methyltetrahydropteroyltri-L-glutamate <=> L-Selenomethionine + Tetrahydropteroyltri-L-glutamate (R09365, EC 2.1.1.13, 2.1.1.14). Catalysed by 5-methyltetrahydrofolate--homocysteine methyltransferase: HEK616_19010; 5-methyltetrahydropteroyltriglutamate--homocysteine methyltransferase: metE.
L-Selenomethionine <=> Methaneselenol. L-Selenomethionine + H2O <=> Methaneselenol + Ammonia + 2-Oxobutanoate (R04770, EC 4.4.1.1). Catalysed by cystathionine gamma-lyase: HEK616_69170.
L-Selenomethionine <=> Selenomethionyl-tRNA(Met). ATP + L-Selenomethionine + tRNA(Met) <=> AMP + Diphosphate + Selenomethionyl-tRNA(Met) (R04773, EC 6.1.1.10). Catalysed by methionyl-tRNA synthetase: metG (HEK616_70590), HEK616_80290.
L-Selenocysteine <=> L-Selenocystathionine. O-Succinyl-L-homoserine + L-Selenocysteine <=> L-Selenocystathionine + Succinate (R04946, EC 2.5.1.48). Catalysed by cystathionine gamma-synthase: HEK616_60620, HEK616_75380.
GA2 <=> Lactosylceramide. GA2 + H2O <=> Lactosylceramide + N-Acetyl-D-galactosamine (R03492, EC 3.2.1.52). Catalysed by hexosaminidase: HEK616_04300, HEK616_05740, HEK616_61540.
2',3'-Cyclic GMP <=> Guanosine 3'-phosphate. 2',3'-Cyclic GMP + H2O <=> Guanosine 3'-phosphate (R05135, EC 3.1.4.16). Catalysed by 2',3'-cyclic-nucleotide 2'-phosphodiesterase / 3'-nucleotidase: HEK616_14990.
Guanosine 3'-phosphate <=> Guanosine. Guanosine 3'-phosphate + H2O <=> Guanosine + Orthophosphate (R02148, EC 3.1.3.6). Catalysed by 2',3'-cyclic-nucleotide 2'-phosphodiesterase / 3'-nucleotidase: HEK616_14990.
trans-3-Chloroacrylic acid <=> trans-3-Chloroallyl aldehyde. trans-3-Chloroallyl aldehyde + H2O <=> trans-3-Chloroacrylic acid + 2 H+ (R05237, EC 1.2.1.3). Catalysed by aldehyde dehydrogenase (NAD+): HEK616_11690, HEK616_18110, HEK616_27900, HEK616_61070, HEK616_66140.
trans-3-Chloroallyl aldehyde <=> trans-3-Chloro-2-propene-1-ol. trans-3-Chloro-2-propene-1-ol + NAD+ <=> trans-3-Chloroallyl aldehyde + NADH + H+ (R05233, EC 1.1.1.1). Catalysed by alcohol dehydrogenase: HEK616_22670; S-(hydroxymethyl)glutathione dehydrogenase / alcohol dehydrogenase: HEK616_11880, HEK616_18120; alcohol dehydrogenase, propanol-preferring: adh.
cis-3-Chloroacrylic acid <=> cis-3-Chloroallyl aldehyde. cis-3-Chloroallyl aldehyde + H2O <=> cis-3-Chloroacrylic acid + 2 H+ (R05238, EC 1.2.1.3). Catalysed by aldehyde dehydrogenase (NAD+): HEK616_11690, HEK616_18110, HEK616_27900, HEK616_61070, HEK616_66140.
cis-3-Chloroallyl aldehyde <=> cis-3-Chloro-2-propene-1-ol. cis-3-Chloro-2-propene-1-ol + NAD+ <=> cis-3-Chloroallyl aldehyde + NADH + H+ (R05234, EC 1.1.1.1). Catalysed by alcohol dehydrogenase: HEK616_22670; S-(hydroxymethyl)glutathione dehydrogenase / alcohol dehydrogenase: HEK616_11880, HEK616_18120; alcohol dehydrogenase, propanol-preferring: adh.
Chloroacetic acid <=> Chloroacetaldehyde. Chloroacetaldehyde + NAD+ + H2O <=> Chloroacetic acid + NADH + H+ (R05286, EC 1.2.1.3). Catalysed by aldehyde dehydrogenase (NAD+): HEK616_11690, HEK616_18110, HEK616_27900, HEK616_61070, HEK616_66140.
Chloroacetic acid <=> Glycolate. Chloroacetic acid + H2O <=> Glycolate + Hydrochloric acid (R05287, EC 3.8.1.2). Catalysed by 2-haloacid dehalogenase: HEK616_30880, dehII (HEK616_38300).
Adipate semialdehyde <=> Adipate. Adipate semialdehyde + NADP+ + H2O <=> Adipate + NADPH + H+ (R05099, EC 1.2.1.4). Catalysed by NADP-dependent aldehyde dehydrogenase: HEK616_16040.
cis-2-Chloro-4-carboxymethylenebut-2-en-1,4-olide <=> 2-Chloromaleylacetate. cis-2-Chloro-4-carboxymethylenebut-2-en-1,4-olide + H2O <=> 2-Chloromaleylacetate (R05511, EC 3.1.1.45). Catalysed by carboxymethylenebutenolidase: HEK616_32090, HEK616_43290, HEK616_77360.
Cobalt-precorrin 3 <=> Cobalt-precorrin 4. Cobalt-precorrin 3 + S-Adenosyl-L-methionine <=> Cobalt-precorrin 4 + S-Adenosyl-L-homocysteine (R05809, EC 2.1.1.131). Catalysed by precorrin-2 C20-methyltransferase / precorrin-3B C17-methyltransferase: cobI.
L-Allothreonine <=> Glycine. L-Allothreonine <=> Glycine + Acetaldehyde (R06171, EC 4.1.2.48). Catalysed by threonine aldolase: HEK616_21610.
(R)-Lipoate <=> Lipoyl-AMP. ATP + (R)-Lipoate <=> Diphosphate + Lipoyl-AMP (R07770, EC 6.3.1.20). Catalysed by lipoate---protein ligase: HEK616_47710.
4-Fluoromuconolactone <=> 2-Maleylacetate. 4-Fluoromuconolactone + H2O <=> 2-Maleylacetate + Hydrofluoric acid (R08121, EC 3.1.1.45). Catalysed by carboxymethylenebutenolidase: HEK616_32090, HEK616_43290, HEK616_77360.
7,9,12-Decaketide intermediate 4 <=> 7,9,12-Decaketide intermediate 5. 7,9,12-Decaketide intermediate 4 + NADPH + H+ <=> 7,9,12-Decaketide intermediate 5 + NADP+ (R09264, EC 1.1.1.-). Catalysed by ketoreductase: actIII.
7,9,12-Decaketide intermediate 6 <=> 12-Deoxyaklanonic acid (R09326). Catalysed by cyclase: HEK616_47490.
1D-chiro-Inositol <=> 1-Keto-D-chiro-inositol. 1D-chiro-Inositol + NAD+ <=> 1-Keto-D-chiro-inositol + NADH + H+ (R09951, EC 1.1.1.369). Catalysed by myo-inositol 2-dehydrogenase / D-chiro-inositol 1-dehydrogenase: iolG_1, iolG_2.
Linamarin <=> Acetone cyanohydrin. Linamarin + H2O <=> Acetone cyanohydrin + beta-D-Glucose (R10040, EC 3.2.1.21). Catalysed by beta-glucosidase: bglX; beta-glucosidase: HEK616_08770, HEK616_41570.
(S)-2-Aminobutanoate <=> 2-Oxobutanoate. (S)-2-Aminobutanoate + 2-Oxoglutarate <=> 2-Oxobutanoate + L-Glutamate (R10991, EC 2.6.1.42). Catalysed by branched-chain amino acid aminotransferase: HEK616_20140, ilvE.
(S)-2-Aminobutanoate <=> gamma-L-Glutamyl-L-2-aminobutyrate. ATP + L-Glutamate + (S)-2-Aminobutanoate <=> ADP + Orthophosphate + gamma-L-Glutamyl-L-2-aminobutyrate (R10993, EC 6.3.2.2). Catalysed by glutamate---cysteine ligase: egtA.
(R)-Lipoate <=> Enzyme N6-(lipoyl)lysine. ATP + (R)-Lipoate + [Lipoyl-carrier protein]-L-lysine <=> Protein N6-(lipoyl)lysine + AMP + Diphosphate (R11143, EC 6.3.1.20). Catalysed by lipoate---protein ligase: HEK616_47710.
(R)-Lipoate <=> Lipoylprotein. ATP + (R)-Lipoate + Glycine cleavage system H <=> Lipoylprotein + AMP + Diphosphate (R12433, EC 6.3.1.20). Catalysed by lipoate---protein ligase: HEK616_47710.
Dihydrolipoate <=> Dihydrolipoyl-AMP. ATP + Dihydrolipoate <=> Dihydrolipoyl-AMP + Diphosphate (R12434). Catalysed by lipoate---protein ligase: HEK616_47710.
Bilirubin <=> Biliverdin. Bilirubin + Oxidised coenzyme F420-(gamma-Glu)n <=> Biliverdin + Reduced coenzyme F420-(gamma-Glu)n (R12481, EC 1.3.98.-). Catalysed by F420H(2)-dependent biliverdin reductase: HEK616_71710.
Daidzin <=> Daidzein. Daidzin + H2O <=> Daidzein + beta-D-Glucose (R13051, EC 3.2.1.21). Catalysed by beta-glucosidase: bglX; beta-glucosidase: HEK616_08770, HEK616_41570.
Acyl-[acyl-carrier protein] + Malonyl-[acyl-carrier protein] <=> 3-Oxoacyl-[acyl-carrier protein] + CO2 + Acyl-carrier protein (R02768, EC 2.3.1.179). Catalysed by 3-oxoacyl-[acyl-carrier-protein] synthase II: fabF_1, HEK616_10860, fabF_2, fabF_3, HEK616_65030, HEK616_65050, fabF_5.

[Other genes on the map]
HEK616_02280: stearoyl-CoA 9-desaturase [K00507; EC 1.14.19.1]
atpB (HEK616_57210): ATP synthase subunit a [K02108]
atpF (HEK616_57190): ATP synthase subunit b [K02109]
atpE (HEK616_57200): ATP synthase subunit c [K02110]
atpA (HEK616_57170): ATP synthase subunit alpha [K02111; EC 7.1.2.2, 7.2.2.1]
atpD (HEK616_57150): ATP synthase subunit beta [K02112; EC 7.1.2.2, 7.2.2.1]
atpH (HEK616_57180): ATP synthase subunit delta [K02113]
atpC (HEK616_57140): ATP synthase epsilon chain [K02114]
atpG (HEK616_57160): ATP synthase gamma chain [K02115]
ctaD1_1 (HEK616_11540): putative cytochrome c oxidase subunit 1-alpha [K02274; EC 7.1.1.9]
ctaD1_2 (HEK616_13450): putative cytochrome c oxidase subunit 1-alpha [K02274; EC 7.1.1.9]
ctaD1_3 (HEK616_30660): putative cytochrome c oxidase subunit 1-alpha [K02274; EC 7.1.1.9]
ctaD2 (HEK616_38100): putative cytochrome c oxidase subunit 1-beta [K02274; EC 7.1.1.9]
ctaD1_4 (HEK616_78250): putative cytochrome c oxidase subunit 1-alpha [K02274; EC 7.1.1.9]
ctaC (HEK616_13440): putative cytochrome c oxidase subunit 2 [K02275; EC 7.1.1.9]
ctaE (HEK616_13490): putative cytochrome c oxidase subunit 3 [K02276; EC 7.1.1.9]
nagB (HEK616_58230): glucosamine-6-phosphate deaminase [K02564; EC 3.5.99.6]
HEK616_14090: cell division protein [K03587; EC 3.4.16.4]
HEK616_02640: oxidoreductase [K03885; EC 1.6.5.9]
HEK616_42470: hypothetical protein [K03885; EC 1.6.5.9]
HEK616_72420: NADH dehydrogenase [K03885; EC 1.6.5.9]
HEK616_76180: oxidoreductase [K03885; EC 1.6.5.9]
HEK616_13500: cystathionine beta-lyase [K03889; EC 7.1.1.8]
qcrA (HEK616_13510): cytochrome bc1 complex Rieske iron-sulfur subunit [K03890; EC 7.1.1.8]
qcrB (HEK616_13520): cytochrome bc1 complex cytochrome b subunit [K03891; EC 7.1.1.8]
HEK616_38080: menaquinol-cytochrome c reductase cytochrome b subunit [K03891; EC 7.1.1.8]
HEK616_07810: penicillin-binding protein [K05364]
HEK616_57450: penicillin-binding protein [K05364]
HEK616_60890: penicillin-binding protein [K05364]
HEK616_69930: penicillin-binding protein [K05364]
HEK616_60010: penicillin-binding protein [K05366; EC 2.4.99.28, 3.4.16.4]
HEK616_07880: penicillin-binding protein 2 [K05515; EC 3.4.16.4]
HEK616_09030: D-alanyl-D-alanine carboxypeptidase [K07258; EC 3.4.16.4]
HEK616_41840: D-alanyl-D-alanine carboxypeptidase [K07258; EC 3.4.16.4]
HEK616_45200: D-alanyl-D-alanine carboxypeptidase [K07258; EC 3.4.16.4]
HEK616_61730: D-alanyl-D-alanine carboxypeptidase [K07258; EC 3.4.16.4]
HEK616_63900: D-alanyl-D-alanine carboxypeptidase [K07258; EC 3.4.16.4]
HEK616_65930: D-alanyl-D-alanine carboxypeptidase [K07259; EC 3.4.16.4, 3.4.21.-]
HEK616_80310: L-ornithine 5-monooxygenase [K10531; EC 1.14.13.195, 1.14.13.196]
HEK616_00680: hypothetical protein [K14340; EC 2.4.1.-]
HEK616_27340: membrane protein [K14340; EC 2.4.1.-]
HEK616_62520: membrane protein [K16937; EC 1.8.5.2]
HEK616_67230: hypothetical protein [K16937; EC 1.8.5.2]
HEK616_27850: acid phosphatase [K21302; EC 3.1.3.64]
HEK616_40050: acid phosphatase [K21302; EC 3.1.3.64]
ctaF (HEK616_13460): putative cytochrome c oxidase polypeptide 4 [K27109; EC 7.1.1.9]

[Modules complete in this genome]
Valine/isoleucine biosynthesis, pyruvate => valine / 2-oxobutanoate => isoleucine (M00019)
Serine biosynthesis, glycerate-3P => serine (M00020)
GABA (gamma-Aminobutyrate) shunt (M00027)
Riboflavin biosynthesis, plants and bacteria, GTP => riboflavin/FMN/FAD (M00125)
C10-C20 isoprenoid biosynthesis, bacteria (M00364)
C10-C20 isoprenoid biosynthesis, archaea (M00365)
Histidine biosynthesis, PRPP => histidine (M00026)
Ornithine biosynthesis, glutamate => ornithine (M00028)
Methionine degradation (M00035)
De novo purine biosynthesis, PRPP + glutamine => IMP (M00048)
Adenine ribonucleotide biosynthesis, IMP => ADP,ATP (M00049)
Guanine ribonucleotide biosynthesis, IMP => GDP,GTP (M00050)
Pyrimidine ribonucleotide biosynthesis, UMP => UDP/UTP,CDP/CTP (M00052)
Ectoine biosynthesis, aspartate => ectoine (M00033)
Deoxyribonucleotide biosynthesis, ADP/GDP/CDP/UDP => dATP/dGTP/dCTP/dUTP (M00053)
beta-Oxidation, acyl-CoA synthesis (M00086)
Cysteine biosynthesis, homocysteine + serine => cysteine (M00338)
Histidine degradation, histidine => N-formiminoglutamate => glutamate (M00045)
NADH:quinone oxidoreductase, prokaryotes (M00144)
Succinate dehydrogenase, prokaryotes (M00149)
Citrate cycle, first carbon oxidation, oxaloacetate => 2-oxoglutarate (M00010)
Citrate cycle, second carbon oxidation, 2-oxoglutarate => oxaloacetate (M00011)
Glycolysis, core module involving three-carbon compounds (M00002)
Gluconeogenesis, oxaloacetate => fructose-6P (M00003)
Pentose phosphate pathway (Pentose phosphate cycle) (M00004)
PRPP biosynthesis, ribose-5P => PRPP (M00005)
Pentose phosphate pathway, oxidative phase, glucose-6P => ribulose-5P (M00006)
Glycolysis (Embden-Meyerhof pathway), glucose => pyruvate (M00001)
NAD biosynthesis, aspartate => quinolinate => NAD (M00115)
Pentose phosphate pathway, non-oxidative phase, fructose-6P => ribose-5P (M00007)
Citrate cycle (TCA cycle, Krebs cycle) (M00009)
Proline biosynthesis, glutamate => proline (M00015)
Lysine biosynthesis, succinyl-DAP pathway, aspartate => lysine (M00016)
Threonine biosynthesis, aspartate => homoserine => threonine (M00018)
Coenzyme A biosynthesis, pantothenate => CoA (M00120)
Cobalamin biosynthesis, cobyrinate a,c-diamide => cobalamin (M00122)
Biotin biosynthesis, pimeloyl-ACP/CoA => biotin (M00123)
C5 isoprenoid biosynthesis, non-mevalonate pathway (M00096)
Lycopene biosynthesis, geranylgeranyl-PP => lycopene (M00097)
Propanoyl-CoA metabolism, propanoyl-CoA => succinyl-CoA (M00741)
Assimilatory sulfate reduction, sulfate => H2S (M00176)
Type II polyketide backbone biosynthesis, acyl-CoA + malonyl-CoA => polyketide (M00778)
Purine degradation, xanthine => urea (M00546)
Cytochrome bc1 complex respiratory unit (M00151)
Cytochrome c oxidase, prokaryotes (M00155)
Betaine biosynthesis, choline => betaine (M00555)
Glycine cleavage system (M00621)
Galactose degradation, Leloir pathway, galactose => alpha-D-glucose-1P (M00632)
UDP-Gal biosynthesis, Gal => UDP-Gal (M00554)
Isoleucine biosynthesis, threonine => 2-oxobutanoate => isoleucine (M00570)
F-type ATPase, prokaryotes and chloroplasts (M00157)
Phosphate acetyltransferase-acetate kinase pathway, acetyl-CoA => acetate (M00579)
Leucine biosynthesis, 2-oxoisovalerate => 2-oxoisocaproate (M00432)
CAM (Crassulacean acid metabolism), dark (M00168)
Pyruvate oxidation, pyruvate => acetyl-CoA (M00307)
beta-Oxidation (M00087)
Phosphatidylcholine (PC) biosynthesis, PE => PC (M00091)
Phosphatidylethanolamine (PE) biosynthesis, PA => PS => PE (M00093)
Arginine biosynthesis, ornithine => arginine (M00844)
Siroheme biosynthesis, glutamyl-tRNA => siroheme (M00846)
Lipoic acid biosynthesis, plants and bacteria, octanoyl-ACP => dihydrolipoyl-E2/H (M00881)
Pyrimidine deoxyribonucleotide biosynthesis, UDP => dTTP (M00938)
Proline degradation, proline => glutamate (M00970)
Proline metabolism (M00972)
Guanine ribonucleotide degradation, GMP => Urate (M00959)
Heme biosynthesis, bacteria, glutamyl-tRNA => coproporphyrin III => heme (M00926)
UDP-GlcNAc biosynthesis, prokaryotes, Fru-6P => UDP-GlcNAc (M00909)
Adenine ribonucleotide degradation, AMP => Urate (M00958)
Pyridoxal phosphate biosynthesis, R5P + glyceraldehyde-3P + glutamine => pyridoxal-P (M00916)
Menaquinone biosynthesis, futalosine pathway (M00930)
UDP-MurNAc biosynthesis, Fru-6P => UDP-MurNAc (M00995)
GDP-L-Fuc biosynthesis, GDP-Man => GDP-L-Fuc (M01016)
Ornithine-ammonia cycle (M00978)
GDP-Man biosynthesis, Fru-6P => GDP-Man (M01000)

[Related pathways]
Glycolysis / Gluconeogenesis; Citrate cycle (TCA cycle); Pentose phosphate pathway; Pentose and glucuronate interconversions; Fructose and mannose metabolism; Galactose metabolism; Ascorbate and aldarate metabolism; Fatty acid biosynthesis; Fatty acid degradation; Ubiquinone and other terpenoid-quinone biosynthesis; Oxidative phosphorylation; Arginine biosynthesis; Purine metabolism; Pyrimidine metabolism; Alanine, aspartate and glutamate metabolism; Tetracycline biosynthesis; Glycine, serine and threonine metabolism; Monobactam biosynthesis; Cysteine and methionine metabolism; Valine, leucine and isoleucine degradation; Valine, leucine and isoleucine biosynthesis; Lysine biosynthesis; Lysine degradation; Penicillin and cephalosporin biosynthesis; Arginine and proline metabolism; Carbapenem biosynthesis; Histidine metabolism; Tyrosine metabolism; Phenylalanine metabolism; Chlorocyclohexane and chlorobenzene degradation; Benzoate degradation; Fluorobenzoate degradation; Tryptophan metabolism; Phenylalanine, tyrosine and tryptophan biosynthesis; Novobiocin biosynthesis; Phenazine biosynthesis; beta-Alanine metabolism; Taurine and hypotaurine metabolism; Phosphonate and phosphinate metabolism; Selenocompound metabolism; Cyanoamino acid metabolism; D-Amino acid metabolism; Glutathione metabolism; Starch and sucrose metabolism; Other glycan degradation; Other types of O-glycan biosynthesis; Mannose type O-glycan biosynthesis; Amino sugar and nucleotide sugar metabolism; Streptomycin biosynthesis; Polyketide sugar unit biosynthesis; Acarbose and validamycin biosynthesis; O-Antigen nucleotide sugar biosynthesis; O-Antigen repeat unit biosynthesis; Exopolysaccharide biosynthesis; Peptidoglycan biosynthesis; Teichoic acid biosynthesis; Glycerolipid metabolism; Inositol phosphate metabolism; Glycerophospholipid metabolism; Ether lipid metabolism; Arachidonic acid metabolism; alpha-Linolenic acid metabolism; Sphingolipid metabolism; Pyruvate metabolism; Dioxin degradation; Xylene degradation; Toluene degradation; Chloroalkane and chloroalkene degradation; Naphthalene degradation; Aminobenzoate degradation; Glyoxylate and dicarboxylate metabolism; Nitrotoluene degradation; Propanoate metabolism; Styrene degradation; Butanoate metabolism; C5-Branched dibasic acid metabolism; One carbon pool by folate; Methane metabolism; Thiamine metabolism; Riboflavin metabolism; Vitamin B6 metabolism; Nicotinate and nicotinamide metabolism; Pantothenate and CoA biosynthesis; Biotin metabolism; Lipoic acid metabolism; Folate biosynthesis; Porphyrin metabolism; Terpenoid backbone biosynthesis; Carotenoid biosynthesis; Pinene, camphor and geraniol degradation; Sesquiterpenoid and triterpenoid biosynthesis; Nitrogen metabolism; Sulfur metabolism; Caprolactam degradation; Degradation of flavonoids; Steroid degradation; Biosynthesis of various other secondary metabolites; Biosynthesis of various antibiotics; Biosynthesis of various plant secondary metabolites; Biosynthesis of unsaturated fatty acids; Biosynthesis of siderophore group nonribosomal peptides; Biosynthesis of vancomycin group antibiotics; Biosynthesis of type II polyketide backbone; Biosynthesis of type II polyketide products; Biosynthesis of enediyne antibiotics
